Path2Models BMID000000142320: Porphyrin and chlorophyll metabolism
Organism: Bdellovibrio bacteriovorus str. Tiberius
14 reactions and 12 genes.
The model assigns no subsystems; reactions are grouped by the KEGG pathway of their KEGG reaction, so a group may be only a fragment of its pathway. Arrows are two-way because the pipeline did not curate directions.

- H2O + heme b + Farnesyl diphosphate <-> diphosphate(3-) + ferroheme o in the intracellular. protoheme IX farnesyltransferase (EC 2.5.1.-), encoded by Bdt_0285.
- ferroheme o <-> heme a in the intracellular. R07412, encoded by Bdt_2170.
- ATP + L-glutamate + tRNA(Glu) <-> diphosphate(3-) + AMP + L-glutamyl-tRNA(Glu) in the intracellular. L-glutamate:tRNA(Glu) ligase (AMP-forming) (EC 6.1.1.17, 6.1.1.24), encoded by Bdt_2271.
- H(+) + NADPH + L-glutamyl-tRNA(Glu) <-> (S)-4-amino-5-oxopentanoic acid zwitterion + NADP(+) + tRNA(Glu) in the intracellular. L-glutamate-semialdehyde: NADP+ oxidoreductase(L-glutamyl-tRNA(Glu)-forming) (EC 1.2.1.70), encoded by Bdt_3358.
- 5-aminolevulinate <-> (S)-4-amino-5-oxopentanoic acid zwitterion in the intracellular. (S)-4-Amino-5-oxopentanoate 4,5-aminomutase (EC 5.4.3.8), encoded by Bdt_3360.
- 2 H(+) + heme b <-> Fe(2+) + Protoporphyrin in the intracellular. protoheme ferro-lyase (protoporphyrin-forming) (EC 4.99.1.1), encoded by Bdt_3366.
- 3 hydrogen peroxide + Protoporphyrin <-> protoporphyrinogen(2-) + 3 dioxygen in the intracellular. protoporphyrinogen-IX:oxygen oxidoreductase (EC 1.3.3.4), encoded by Bdt_3365.
- 2 H(+) + dioxygen + coproporphyrinogen III(4-) <-> 2 CO(2) + 2 H2O + protoporphyrinogen(2-) in the intracellular. Coproporphyrinogen:oxygen oxidoreductase(decarboxylating) (EC 1.3.3.3), encoded by Bdt_3364 or Bdt_3736.
- 2 CO(2) + 2 5'-deoxyadenosine + protoporphyrinogen(2-) + 2 L-methionine zwitterion <-> 2 S-adenosyl-L-methionine + coproporphyrinogen III(4-) in the intracellular. coproporphyrinogen-III:S-adenosyl-L-methionine oxidoreductase(decarboxylating) (EC 1.3.99.22), encoded by Bdt_3364 or Bdt_3736.
- 4 H(+) + uroporphyrinogen III(8-) <-> 4 CO(2) + coproporphyrinogen III(4-) in the intracellular. Uroporphyrinogen-III carboxy-lyase (EC 4.1.1.37), encoded by Bdt_3363.
- 4 H(+) + uroporphyrinogen I <-> 4 CO(2) + coproporphyrinogen I in the intracellular. Uroporphyrinogen I carboxy-lyase (EC 4.1.1.37), encoded by Bdt_3363.
- Protoporphyrin + 3 Menaquinol <-> protoporphyrinogen(2-) + 3 Menaquinone in the intracellular. protoporphyrinogen IX:menaquinone oxidoreductase (EC 1.3.5.3), encoded by Bdt_3365.
- H2O + 4 porphobilinogen(1-) <-> 4 NH4(+) + preuroporphyrinogen(8-) in the intracellular. porphobilinogen:(4-[2-carboxyethyl]-3-[carboxymethyl]pyrrol-2-yl)methyltransferase (hydrolysing) (EC 2.5.1.61, 4.2.1.24, 4.3.1.8), encoded by Bdt_3359.
- H(+) + 2 H2O + porphobilinogen(1-) <-> 2 5-aminolevulinate in the intracellular. 5-aminolevulinate hydro-lyase (adding 5-aminolevulinate and cyclizing; porphobilinogen-forming) (EC 4.2.1.24), encoded by Bdt_3357.

Genes: Bdt_3364, Bdt_3736, Bdt_0285, Bdt_3366, Bdt_3365, Bdt_3363, Bdt_3359, Bdt_3357, Bdt_3360, Bdt_3358, Bdt_2170, Bdt_2271